De Novo Triacylglycerol Biosynthesis TG(16:1(9Z)/18:1(9Z)/20:1(11Z)) (SMP0015984, PW016859)

Organism: Homo sapiens
Category: Metabolic

Summary
A triglyceride (TG, triacylglycerol, TAG, or triacylglyceride) is an ester derived from glycerol and three fatty acids. Triglycerides are the main constituents of body fat in humans and other animals, as well as vegetable fat. They are also present in the blood to enable the bidirectional transference of adipose fat and blood glucose from the liver, and are a major component of human skin oils. (Wikipedia) De novo biosynthesis of triglycerides is also known as the phosphatidic acid pathway, and it is mainly associated with the liver and adipose tissue. All membrane-localized enzymes are coloured dark green in the image. First, dihydroxyacetone phosphate (or glycerone phosphate) from glycolysis is used by the cytosolic enzyme glycerol-3-phosphate dehydrogenase [NAD(+)] to synthesize sn-glycerol 3-phosphate. Second, the mitochondrial outer membrane enzyme glycerol-3-phosphate acyltransferase esterifies an acyl-group to the sn-1 position of sn-glycerol 3-phosphate to form 1-acyl-sn-glycerol 3-phosphate (lysophosphatidic acid or LPA). The next three steps are localized to the endoplasmic reticulum membrane. The enzyme 1-acyl-sn-glycerol-3-phosphate acyltransferase converts LPA into phosphatidic acid (1,2-diacyl-sn-glycerol 3-phosphate) by esterifying an acyl-group to the sn-2 position of the glycerol backbone. Next, magnesium-dependent phosphatidate phosphatase catalyzes the conversion of phosphatidic acid into diacylglycerol. Last, the enzyme diacylglycerol O-acyltransferase synthesizes triacylglycerol from diacylglycerol and a fatty acyl-CoA.

Steps
1. NADH + Dihydroxyacetone phosphate + Hydrogen Ion => NAD + Glycerol 3-phosphate; enzyme: Glycerol-3-phosphate dehydrogenase [NAD(+)], cytoplasmic (GPD1)
2. Palmitoleyl-CoA + Glycerol 3-phosphate => Coenzyme A + LPA(16:1(9Z)/0:0); enzyme: Glycerol-3-phosphate acyltransferase 1, mitochondrial (GPAM)
3. LPA(16:1(9Z)/0:0) + Oleoyl-CoA => Coenzyme A + PA(16:1(9Z)/18:1(9Z)); enzyme: 1-acyl-sn-glycerol-3-phosphate acyltransferase alpha (AGPAT1)
4. PA(16:1(9Z)/18:1(9Z)) + Water => DG(16:1(9Z)/18:1(9Z)/0:0) + Phosphate; enzyme: Phosphatidate phosphatase LPIN1 (LPIN1)
5. Gondoyl-CoA + DG(16:1(9Z)/18:1(9Z)/0:0) => Coenzyme A + TG(16:1(9Z)/18:1(9Z)/20:1(11Z))[iso6]; enzyme: Diacylglycerol O-acyltransferase 1 (DGAT1)

Linked pathways
Glycolysis via Dihydroxyacetone phosphate

Proteins
Glycerol-3-phosphate acyltransferase 1, mitochondrial (GPAM, Q9HCL2); Glycerol-3-phosphate dehydrogenase [NAD(+)], cytoplasmic (GPD1, P21695); 1-acyl-sn-glycerol-3-phosphate acyltransferase alpha (AGPAT1, Q99943); Diacylglycerol O-acyltransferase 1 (DGAT1, O75907); Phosphatidate phosphatase LPIN1 (LPIN1, Q14693)

Metabolites
Coenzyme A; DG(16:1(9Z)/18:1(9Z)/0:0); Dihydroxyacetone phosphate; Glycerol 3-phosphate; Gondoyl-CoA; Hydrogen Ion; LPA(16:1(9Z)/0:0); NAD; NADH; Oleoyl-CoA; PA(16:1(9Z)/18:1(9Z)); Palmitoleyl-CoA; Phosphate; TG(16:1(9Z)/18:1(9Z)/20:1(11Z))[iso6]; Water

References
PMID 18238778, PMID 21873652, PMID 16214399, PMID 8944226, PMID 24549054, PMID 7772607, PMID 14702039, PMID 17974005